ROS detoxification in Escherichia coli KTE76
Subsystem of AGORA2 Escherichia coli KTE76, a genome-scale metabolic model of Escherichia coli KTE76, version 2.01. It holds 3 reactions and 10 genes.

1. Superoxide Dismutase, EC 1.15.1.1
   2 H+ + 2 superoxide → Hydrogen peroxide + O2  (cytosol)
   Genes: A1UO_RS04275 or (WP_000007283.1 or A1UO_RS16185) or A1UO_RS16235 or WP_001297064.1 or WP_001298528.1

2. hydrogen peroxide reductase (thioredoxin), EC 1.11.1.7
   Hydrogen peroxide + Reduced thioredoxin → 2 H2O + Oxidized thioredoxin  (cytosol)
   Genes: WP_001554949.1 or A1UO_RS04970

3. Hydrogen-Peroxide:Hydrogen-Peroxide Oxidoreductase Ec:1.11.1.6
   2 Hydrogen peroxide → 2 H2O + O2  (cytosol)
   Genes: (A1UO_RS15810 or A1UO_RS04060) or (A1UO_RS04060 or A1UO_RS15810)

Genes: A1UO_RS04275, WP_000007283.1, A1UO_RS16185, A1UO_RS16235, WP_001297064.1, WP_001298528.1, WP_001554949.1, A1UO_RS04970, A1UO_RS15810, A1UO_RS04060